Path2Models BMID000000141720: Reactions with no subsystem (part 3 of 6)
Organism: Pseudoalteromonas atlantica (strain T6c / ATCC BAA-1087)
839 reactions and 592 genes.

reaction | equation | compartment | EC | gene rule | PMID
MNXR63945_i | H(+) + diphosphate(3-) + GTP ⇌ H(+) + guanosine 3'-diphosphate 5'-triphosphate + H2O | intracellular | 3.1.7.2 | MetaCyc_GHGT_356_MONOMER | -
MNXR22341_i | diphosphate(3-) + AMP + 3-[(3aS,4S,7aS)-7a-methyl-1,5-dioxo-octahydro-1H-inden-4-yl]propanoyl-CoA ⇌ CoA + ATP + 9,17-dioxo-1,2,3,4,10,19-hexanorandrostan-5-oate | intracellular | 6.2.1.3 | - | -
MNXR20176_i | a biotinylated [BCCP monomer] + diphosphate(3-) + AMP ⇌ a [biotin-carboxyl-carrier protein monomer] + ATP + biotin | intracellular | 6.3.4.15 | MetaCyc_GHGT_4074_MONOMER | -
MNXR49040_i | H(+) + biotin + 2 5'-deoxyadenosine + 2 L-methionine zwitterion + an unsulfurated sulfur acceptor ⇌ dethiobiotin(1-) + 2 S-adenosyl-L-methionine + S-sulfanyl-[acceptor] | intracellular | 2.8.1.6 | MetaCyc_GHGT_2604_MONOMER | -
MNXR49860_i | H(+) + S-adenosyl-L-homocysteine + 5'-deoxyadenosine + L-methionine zwitterion + an unsulfurated sulfur acceptor + 2-methylthio-N-6-isopentyl adenosine-37 tRNA ⇌ 2 S-adenosyl-L-methionine + N-6-isopentyl adenosine-37 tRNA + S-sulfanyl-[acceptor] | intracellular | 2.8.1.- | MetaCyc_GHGT_2241_MONOMER | -
MNXR23718_i | H(+) + ubiquinol-7 + S-adenosyl-L-homocysteine ⇌ S-adenosyl-L-methionine + 3-demethylubiquinol-7 | intracellular | 2.1.1.64 | MetaCyc_GHGT_2517_MONOMER | -
MNXR21696_i | H(+) + an ubiquinol + S-adenosyl-L-homocysteine ⇌ S-adenosyl-L-methionine + a demethylated ubiquinol | intracellular | 2.1.1.64 | MetaCyc_GHGT_2517_MONOMER | -
MNXR1632_i | H(+) + S-adenosyl-L-homocysteine + ubiquinol-8 ⇌ S-adenosyl-L-methionine + 3-demethylubiquinol-8 | intracellular | 2.1.1.64 | - | -
MNXR62055_i | H2O + 3-demethylubiquinol-8 + an oxidized electron acceptor ⇌ 5-methoxy-2-methyl-3-octaprenylhydroquinone + AH2 + dioxygen | intracellular | 1.14.-.- | MetaCyc_GHGT_2630_MONOMER | -
MNXR36762_i | H(+) + 5-methoxy-2-methyl-3-octaprenylhydroquinone + S-adenosyl-L-homocysteine ⇌ S-adenosyl-L-methionine + 6-methoxy-2-octaprenylhydroquinone | intracellular | 2.1.1.201 | MetaCyc_GHGT_4290_MONOMER | -
MNXR13760_i | H(+) + S-adenosyl-L-homocysteine + ubiquinol-6 ⇌ S-adenosyl-L-methionine + 3-demethylubiquinol-6 | intracellular | 2.1.1.64 | MetaCyc_GHGT_2517_MONOMER | -
MNXR23725_i | H(+) + S-adenosyl-L-homocysteine + ubiquinol-10 ⇌ S-adenosyl-L-methionine + 3-demethylubiquinol-10 | intracellular | 2.1.1.64 | - | -
R02961 | H(+) + DNA-6-Methyl-Amino-Purines + S-adenosyl-L-homocysteine ⇌ DNA-Adenines + S-adenosyl-L-methionine | intracellular | 2.1.1.72 | MetaCyc_GHGT_676_MONOMER | -
S-adenosyl-L-methionine:tRNA 5-methylaminomethyl-2-thiouridine methyltransferase | H(+) + S-adenosyl-L-homocysteine + tRNA containing 5-methylaminomethyl-2-thiouridylate ⇌ S-adenosyl-L-methionine + a tRNA containing 5-aminomethyl-2-thiouridine | intracellular | 2.1.1.61 | MetaCyc_GHGT_2419_MONOMER | -
MNXR61903_i | S-adenosyl-L-methionine + peptidyl-glutamate ⇌ a protein-L-glutamate--O5-methyl-ester + S-adenosyl-L-homocysteine | intracellular | 2.1.1.80 | MetaCyc_GHGT_3165_MONOMER | -
MNXR62022_i | methanol + peptidyl-glutamate ⇌ a protein-L-glutamate--O5-methyl-ester + H2O | intracellular | 3.1.1.61 | MetaCyc_GHGT_3090_MONOMER | -
MNXR57388_i | H(+) + N2-methylguanine2445 in 23S rRNA + S-adenosyl-L-homocysteine ⇌ guanine2445 in 23S rRNA + S-adenosyl-L-methionine | intracellular | 2.1.1.173 | MetaCyc_GHGT_2040_MONOMER | -
MNXR710_i | H(+) + S-adenosyl-L-homocysteine + menaquinol-8 ⇌ S-adenosyl-L-methionine + 2-demethylmenaquinol-8 | intracellular | 2.1.1.163 | MetaCyc_GHGT_602_MONOMER | -
MNXR56999_i | H(+) + a 2'-O-methylguanosine18 in tRNA + S-adenosyl-L-homocysteine ⇌ S-adenosyl-L-methionine + a guanosine18 in tRNA | intracellular | 2.1.1.34 | MetaCyc_GHGT_358_MONOMER | -
MNXR62389_i | S-adenosyl-L-homocysteine + malonyl-CoA methyl ester ⇌ S-adenosyl-L-methionine + malonyl-CoA | intracellular | 2.1.1.197 | - | -
MNXR61852_i | H(+) + ADP + phosphate + malonyl-CoA ⇌ acetyl-CoA(4-) + ATP + bicarbonate | intracellular | 6.4.1.2 | MetaCyc_GHGT_95_MONOMER or MetaCyc_GHGT_96_MONOMER or MetaCyc_GHGT_1287_MONOMER | -
MNXR6776_i | oxaloacetate + phosphate ⇌ bicarbonate + phosphoenolpyruvate | intracellular | 4.1.1.31 | MetaCyc_GHGT_619_MONOMER | -
MNXR62080_i | H(+) + ADP + phosphate + (S)-methylmalonyl-CoA ⇌ ATP + bicarbonate + propanoyl-CoA | intracellular | 6.4.1.3 | MetaCyc_GHGT_1293_MONOMER or MetaCyc_GHGT_2984_MONOMER | -
R07641 | 2 H(+) + carbamoyl phosphate(2-) + 2 ADP + phosphate ⇌ NH4(+) + 2 ATP + bicarbonate | intracellular | 6.3.4.16, 6.3.5.5 | MetaCyc_GHGT_325_MONOMER or MetaCyc_GHGT_2250_MONOMER or MetaCyc_GHGT_2986_MONOMER or MetaCyc_GHGT_2249_MONOMER | -
Cyanate aminohydrolase | H(+) + 2 CO(2) + NH4(+) ⇌ 3 H(+) + isocyanic acid + bicarbonate | intracellular | 4.2.1.104 | MetaCyc_GHGT_3547_MONOMER | -
MNXR20175_i | H(+) + a carboxylated-biotinylated [BCCP dimer] + ADP + phosphate ⇌ ATP + bicarbonate + a biotinylated [BCCP dimer] | intracellular | 6.3.4.14 | MetaCyc_GHGT_96_MONOMER | -
MNXR22361_i | H(+) + 3-oxo-24-(isopropanoyl)-cholest-4,24-dien-26-oyl-CoA + ADP + phosphate ⇌ 3-oxo-24-ethyl-cholest-4,24-dien-26-oyl-CoA + ATP + bicarbonate | intracellular | 6.4.1.- | - | -
MNXR62687_i | 3-oxo-24-ethyl-cholest-4,24-dien-26-oyl-CoA + AH2 ⇌ 3-oxo-24-ethyl-cholest-4-en-26-oyl-CoA + an oxidized electron acceptor | intracellular | 1.3.99.- | - | -
MNXR22363_i | 2 H(+) + 3-oxo-24-ethyl-cholest-4-en-26-oate + CoA + ATP ⇌ 3-oxo-24-ethyl-cholest-4-en-26-oyl-CoA + diphosphate(3-) + AMP | intracellular | 6.2.1.- | - | -
MNXR63935_i | Dimethylallyl diphosphate + polynucleotide ⇌ diphosphate(3-) + a tRNA containing N6-dimethylallyladenosine | intracellular | 2.5.1.75 | MetaCyc_GHGT_4049_MONOMER | -
MNXR14612_i | diphosphate(3-) + RNA ⇌ RNA + ribonucleoside triphosphate | intracellular | 2.7.7.48, 2.7.7.6 | MetaCyc_GHGT_611_MONOMER or MetaCyc_GHGT_612_MONOMER or MetaCyc_GHGT_1029_MONOMER | -
MNXR17217_i | RNA + ribonucleoside diphosphate ⇌ RNA + phosphate | intracellular | 2.7.7.56, 2.7.7.8 | MetaCyc_GHGT_4364_MONOMER or MetaCyc_GHGT_1662_MONOMER | -
MNXR61660_i | RNA + H2O ⇌ a 3' phosphooligonucleotide + nucleoside 3'-phosphate | intracellular | 3.1.27.1, 3.1.27.5 | MetaCyc_GHGT_193_MONOMER or MetaCyc_GHGT_1428_MONOMER or MetaCyc_GHGT_2169_MONOMER | -
ATP:nucleoside-diphosphate phosphotransferase | H(+) + ATP + ribonucleoside diphosphate ⇌ ribonucleoside triphosphate + ADP | intracellular | 2.7.4.6 | MetaCyc_GHGT_3195_MONOMER | -
MNXR62670_i | 2 H(+) + 3-oxocholest-4-en-26-oate + CoA + ATP ⇌ diphosphate(3-) + AMP + 3-oxocholest-4-en-26-oyl-CoA | intracellular | 6.2.1.3 | MetaCyc_GHGT_1397_MONOMER | -
MNXR62671_i | AH2 + 3-oxocholest-4,24-dien-26-oyl-CoA ⇌ 3-oxocholest-4-en-26-oyl-CoA + an oxidized electron acceptor | intracellular | 1.3.99.- | - | -
MNXR62678_i | 3-oxo-23,24-bisnorchol-4-en-22-oyl-CoA + an oxidized electron acceptor ⇌ 3-oxo-23,24-bisnorchol-4,17(20)-dien-22-oyl-CoA + AH2 | intracellular | 1.3.99.- | MetaCyc_GHGT_1952_MONOMER | -
MNXR22339_i | 3-oxo-23,24-bisnorchol-4,17(20)-dien-22-oyl-CoA + H2O ⇌ 3-oxo-23,24-bisnorchol-4-en-17-ol-22-oyl-CoA | intracellular | 4.2.1.- | - | -
MNXR62679_i | androstenedione + propanoyl-CoA ⇌ 3-oxo-23,24-bisnorchol-4-en-17-ol-22-oyl-CoA | intracellular | 2.3.1.- | - | -
MNXR62673_i | 3-oxochol-4-en-24-oyl-CoA + an oxidized electron acceptor ⇌ 3-oxochol-4,22-dien-24-oyl-CoA + AH2 | intracellular | 1.3.99.- | - | -
MNXR22323_i | 3-oxochol-4,22-dien-24-oyl-CoA + H2O ⇌ 22-hydroxy-3-oxochol-4-en-24-oyl-CoA | intracellular | 4.2.1.- | - | -
MNXR22324_i | H(+) + NADH(2-) + 3,22-dioxochol-4-en-24-oyl-CoA ⇌ NAD(+) + 22-hydroxy-3-oxochol-4-en-24-oyl-CoA | intracellular | 1.1.1.35 | MetaCyc_GHGT_1950_MONOMER or MetaCyc_GHGT_207_MONOMER or MetaCyc_GHGT_1694_MONOMER or MetaCyc_GHGT_2358_MONOMER | -
MNXR23951_i | H(+) + NADH(2-) + a trans-Δ2-decenoyl-[acp] ⇌ a decanoyl-[acp] + NAD(+) | intracellular | 1.3.1.9 | - | -
MNXR37883_i | CO(2) + a 3-oxo-dodecanoyl-[acp] + holo-[acyl-carrier protein] ⇌ a decanoyl-[acp] + a malonyl-[acp] | intracellular | 2.3.1.41 | MetaCyc_GHGT_3452_MONOMER or MetaCyc_GHGT_3851_MONOMER | -
MNXR63795_i | H(+) + a decanoyl-[acp] + malonyl-CoA ⇌ CoA + CO(2) + a 3-oxo-dodecanoyl-[acp] | intracellular | 2.3.1.41 | MetaCyc_GHGT_3452_MONOMER or MetaCyc_GHGT_3851_MONOMER or MetaCyc_GHGT_2159_MONOMER or MetaCyc_GHGT_3366_MONOMER | -
MNXR23874_i | H(+) + NADPH + a 3-oxo-dodecanoyl-[acp] ⇌ a (R)-3-hydroxydodecanoyl-[acp] + NADP(+) | intracellular | 1.1.1.100 | MetaCyc_GHGT_2157_MONOMER | -
MNXR23875_i | H2O + a trans dodec-2-enoyl-[acp] ⇌ a (R)-3-hydroxydodecanoyl-[acp] | intracellular | 4.2.1.59 | - | -
MNXR62701_i | H(+) + NADPH + selenodiglutathione(2-) ⇌ H(+) + NADP(+) + glutathione + glutathioselenol(1-) | intracellular | - | - | -
MNXR23659_i | hypoglycin A + glutathione ⇌ hypoglycin B + L-cysteinylglycine | intracellular | 2.3.2.2 | MetaCyc_GHGT_1918_MONOMER or MetaCyc_GHGT_2089_MONOMER or MetaCyc_GHGT_3528_MONOMER | -
MNXR63158_i | glutathione + 4-hydroxynon-2-enal ⇌ 4-hydroxy-2-nonenal-glutathione conjugate | intracellular | 2.5.1.18 | MetaCyc_GHGT_3405_MONOMER or MetaCyc_GHGT_3752_MONOMER | -
MNXR20437_i | glutathione + RX ⇌ HX + a glutathione-toxin conjugate | intracellular | 2.5.1.18 | MetaCyc_GHGT_3405_MONOMER or MetaCyc_GHGT_3752_MONOMER | -
MNXR61974_i | H(+) + 2,4-dinitrophenyl-S-glutathione + Cl(-) ⇌ 1-chloro-2,4-dinitrobenzene + glutathione | intracellular | 2.5.1.18 | MetaCyc_GHGT_3405_MONOMER or MetaCyc_GHGT_3752_MONOMER | -
MNXR20655_i | 2 glutathione + an oxidized glutaredoxin ⇌ glutathione disulfide(2-) + a reduced glutaredoxin | intracellular | 1.8.4.- | - | -
MNXR24028_i | H2O + arsenite(1-) + an oxidized glutaredoxin ⇌ a reduced glutaredoxin + arsenate(2-) | intracellular | 1.20.4.1 | MetaCyc_GHGT_2530_MONOMER | -
MNXR62674_i | 3 H(+) + selenous acid + AMP + glutathione disulfide(2-) ⇌ 2 H(+) + adenosine 5'-phosphoselenate + 2 glutathione | intracellular | 1.8.4.9 | - | -
MNXR32099_i | H(+) + NADPH + precorrin-6A ⇌ NADP(+) + precorrin-6B | intracellular | 1.3.1.54 | - | -
MNXR1262_i | H(+) + cobalt-precorrin-6A + NADPH ⇌ cobalt-precorrin-6B + NADP(+) | intracellular | - | - | -
MNXR17541_i | H(+) + S-adenosyl-L-homocysteine + cobalt-precorrin-7 ⇌ S-adenosyl-L-methionine + cobalt-precorrin-6B | intracellular | 2.1.1.- | - | -
MNXR24845_i | S-adenosyl-L-homocysteine + N7-methylguanine46 in tRNA ⇌ guanine46 in tRNA + S-adenosyl-L-methionine | intracellular | 2.1.1.33 | MetaCyc_GHGT_84_MONOMER | -
MNXR57541_i | H(+) + S-adenosyl-L-homocysteine + N1-methylguanine9 in tRNA ⇌ guanine9 in tRNA + S-adenosyl-L-methionine | intracellular | 2.1.1.221 | MetaCyc_GHGT_1609_MONOMER | -
MNXR57540_i | H(+) + S-adenosyl-L-homocysteine + N1-methylguanine37 in tRNA ⇌ guanine37 in tRNA + S-adenosyl-L-methionine | intracellular | 2.1.1.228 | MetaCyc_GHGT_1609_MONOMER | -
MNXR24116_i | H(+) + S-adenosyl-L-homocysteine + a [protein]-N5-methyl-L-glutamine ⇌ S-adenosyl-L-methionine + a [protein]-L-glutamine | intracellular | - | MetaCyc_GHGT_2609_MONOMER | -
S-Adenosyl-L-methionine:unsaturated-phospholipid methyltransferase (cyclizing) | H(+) + S-adenosyl-L-homocysteine + a phospholipid cyclopropane fatty acid ⇌ a phospholipid olefinic fatty acid + S-adenosyl-L-methionine | intracellular | 2.1.1.79 | MetaCyc_GHGT_1348_MONOMER | -
MNXR64212_i | H(+) + S-adenosyl-L-homocysteine + a tRNA containing 5-methyluridine54 ⇌ S-adenosyl-L-methionine + a tRNA uridine54 | intracellular | 2.1.1.35 | MetaCyc_GHGT_4111_MONOMER | -
RXN-13826 | precorrin-7: C44H52N4O14 + S-adenosyl-L-methionine ⇌ precorrin-8X(7-) + S-adenosyl-L-homocysteine + 2 H(+) | intracellular | - | - | -
RXN-13824 | precorrin-6B + S-adenosyl-L-methionine ⇌ precorrin-7: C44H52N4O14 + S-adenosyl-L-homocysteine + CO(2) + 3 H(+) | intracellular | - | - | -
MNXR6043_i | S-adenosyl-L-homocysteine + precorrin-2(7-) ⇌ S-adenosyl-L-methionine + precorrin-1(8-) | intracellular | 2.1.1.107 | MetaCyc_GHGT_429_MONOMER | -
S-adenosyl-L-methionine:uroporphyrinogen-III C-methyltransferase | H(+) + S-adenosyl-L-homocysteine + precorrin-1(8-) ⇌ S-adenosyl-L-methionine + uroporphyrinogen III(8-) | intracellular | 2.1.1.107 | MetaCyc_GHGT_429_MONOMER | -
MNXR32316_i | H(+) + S-adenosyl-L-homocysteine + acetate + precorrin-6A ⇌ precorrin-5(8-) + S-adenosyl-L-methionine + H2O | intracellular | 2.1.1.152 | - | -
MNXR36765_i | 2 H(+) + precorrin-4(8-) + S-adenosyl-L-homocysteine ⇌ S-adenosyl-L-methionine + precorrin-3B | intracellular | 2.1.1.131 | - | -
MNXR37261_i | H2O + NAD(+) + precorrin-3B ⇌ H(+) + NADH(2-) + precorrin-3A(7-) + dioxygen | intracellular | 1.14.13.83 | - | -
MNXR23950_i | H(+) + NADH(2-) + a trans oct-2-enoyl-[acp] ⇌ an octanoyl-[acp] + NAD(+) | intracellular | 1.3.1.9 | - | -
MNXR63794_i | H(+) + an octanoyl-[acp] + malonyl-CoA ⇌ CoA + CO(2) + a 3-oxo-decanoyl-[acp] | intracellular | 2.3.1.41 | MetaCyc_GHGT_3452_MONOMER or MetaCyc_GHGT_3851_MONOMER or MetaCyc_GHGT_2159_MONOMER or MetaCyc_GHGT_3366_MONOMER | -
MNXR37882_i | CO(2) + a 3-oxo-decanoyl-[acp] + holo-[acyl-carrier protein] ⇌ an octanoyl-[acp] + a malonyl-[acp] | intracellular | 2.3.1.41 | - | -
MNXR64047_i | a cis-delta13-C32:1-[acp] + a malonyl-[acp] ⇌ a cis-delta15-3-oxo-C34:1-[acp] + CO(2) + holo-[acyl-carrier protein] | intracellular | 2.3.1.41 | MetaCyc_GHGT_2159_MONOMER or MetaCyc_GHGT_3366_MONOMER | -
MNXR64051_i | H(+) + a cis-delta15-3-oxo-C34:1-[acp] + NADPH ⇌ a cis-delta15-3-hydroxyC34:1-[acp] + NADP(+) | intracellular | 1.1.1.100 | MetaCyc_GHGT_2157_MONOMER | -
RXN-14014 | (S)-2,3,4,5-tetrahydrodipicolinate(2-) + NADP(+) + H2O ⇌ (4S)-4-hydroxy-2,3,4,5-tetrahydro-(2S)-dipicolinate + NADPH + H(+) | intracellular | - | MetaCyc_GHGT_2251_MONOMER | -
MNXR62989_i | H(+) + NADPH + 3-oxo-docosapentaenoyl-CoA ⇌ NADP(+) + 3-hydroxy-docosapentaenoyl-CoA | intracellular | 1.1.1.100 | MetaCyc_GHGT_2157_MONOMER or MetaCyc_GHGT_967_MONOMER | -
MNXR21506_i | H(+) + a 3-oxo-glutaryl-[acp] methyl ester + NADPH ⇌ a 3R-hydroxyglutaryl-[acp] methyl ester + NADP(+) | intracellular | 1.1.1.100 | MetaCyc_GHGT_967_MONOMER | -
MNXR21507_i | a 3R-hydroxyglutaryl-[acp] methyl ester ⇌ an enoylglutaryl-[acp] methyl ester + H2O | intracellular | 4.2.1.59 | - | -
MNXR19616_i | H(+) + NADPH + a 3-oxoacyl-[acp] ⇌ NADP(+) + a (3R)-3-hydroxyacyl-[acyl-carrier protein] | intracellular | 1.1.1.100 | MetaCyc_GHGT_2157_MONOMER or MetaCyc_GHGT_967_MONOMER | -
MNXR19611_i | H2O + a trans-2-enoyl-[acyl-carrier protein] ⇌ a (3R)-3-hydroxyacyl-[acyl-carrier protein] | intracellular | 4.2.1.59 | - | -
MNXR23888_i | H(+) + a 3-oxo-petroslinoyl-[acp] + NADPH ⇌ a (R)-3-hydroxypetroselinoyl-[acp] + NADP(+) | intracellular | 1.1.1.100 | MetaCyc_GHGT_2157_MONOMER | -
reduced-riboflavin:NADP+ oxidoreductase | 2 H(+) + riboflavin + NADPH ⇌ H(+) + reduced riboflavin + NADP(+) | intracellular | 1.5.1.30, 1.5.1.41 | MetaCyc_GHGT_1006_MONOMER or MetaCyc_GHGT_2628_MONOMER or MetaCyc_GHGT_3465_MONOMER | -
MNXR64059_i | H(+) + a cis,cis-delta19,37-3-oxo-C56:2-[acp] + NADPH ⇌ a cis,cis-delta19,37-3-hydroxy-C56:2-[acp] + NADP(+) | intracellular | 1.1.1.100 | MetaCyc_GHGT_2157_MONOMER or MetaCyc_GHGT_967_MONOMER | -
MNXR64065_i | H(+) + a cis,cis-delta15,27-3-oxo-C46:2-[acp] + NADPH ⇌ a cis,cis-delta15,27-3-hydroxyC46:2-[acp] + NADP(+) | intracellular | 1.1.1.100 | MetaCyc_GHGT_2157_MONOMER or MetaCyc_GHGT_967_MONOMER | -
MNXR64073_i | H(+) + a cis,cis-delta9,27-3-oxo-C46:2-[acp] + NADPH ⇌ a cis,cis-delta9,27-3-hydroxyC46:2-[acp] + NADP(+) | intracellular | 1.1.1.100 | MetaCyc_GHGT_2157_MONOMER or MetaCyc_GHGT_967_MONOMER | -
MNXR23878_i | H(+) + NADPH + a 3-oxo-myristoyl-[acp] ⇌ NADP(+) + an (3R)-3-hydroxymyristoyl-[acp] | intracellular | 1.1.1.100 | MetaCyc_GHGT_2157_MONOMER | -
MNXR23879_i | H2O + a trans tetradec-2-enoyl-[acp] ⇌ an (3R)-3-hydroxymyristoyl-[acp] | intracellular | 4.2.1.59 | MetaCyc_GHGT_1282_MONOMER | -
MNXR64011_i | H(+) + a cis,cis-delta13,31-3-oxo-C50:2-[acp] + NADPH ⇌ a cis,cis-delta13,31-3-hydroxy C50:2-[acp] + NADP(+) | intracellular | 1.1.1.100 | MetaCyc_GHGT_2157_MONOMER or MetaCyc_GHGT_967_MONOMER | -
MNXR24442_i | NADPH + a 3-oxo-behenoyl-[acp] ⇌ NADP(+) + a (R)-3-hydroxybehenoyl-[acp] | intracellular | 1.1.1.100 | MetaCyc_GHGT_2157_MONOMER or MetaCyc_GHGT_967_MONOMER | -
MNXR23868_i | H(+) + NADPH + a 3-oxo-octanoyl-[acp] ⇌ a (R)-3-hydroxyoctanoyl-[acp] + NADP(+) | intracellular | 1.1.1.100 | MetaCyc_GHGT_2157_MONOMER | -
MNXR20007_i | H2O + a trans oct-2-enoyl-[acp] ⇌ a (R)-3-hydroxyoctanoyl-[acp] | intracellular | 4.2.1.59 | - | -
MNXR64037_i | H(+) + a cis,cis-delta9,21-3-oxo-C40:2-[acp] + NADPH ⇌ a cis,cis-delta9,21-3-hydroxyC40:2-[acp] + NADP(+) | intracellular | 1.1.1.100 | MetaCyc_GHGT_2157_MONOMER or MetaCyc_GHGT_967_MONOMER | -
MNXR23871_i | H(+) + NADPH + a 3-oxo-decanoyl-[acp] ⇌ NADP(+) + an (R)-3-hydroxydecanoyl-[acp] | intracellular | 1.1.1.100 | MetaCyc_GHGT_2157_MONOMER | -
MNXR20342_i | H2O + a trans-Δ2-decenoyl-[acp] ⇌ an (R)-3-hydroxydecanoyl-[acp] | intracellular | 4.2.1.59 | - | -
MNXR64025_i | H(+) + a cis,cis-delta17,35-3-oxo-C54:2-[acp] + NADPH ⇌ a cis,cis-delta17,35-3-hydroxyC54:2-[acp] + NADP(+) | intracellular | 1.1.1.100 | MetaCyc_GHGT_2157_MONOMER or MetaCyc_GHGT_967_MONOMER | -
MNXR64058_i | H(+) + a cis,cis-delta5,17-3-oxo-C36:2-[acp] + NADPH ⇌ a cis,cis-delta5,17-3-hydroxyC36:2[acp] + NADP(+) | intracellular | 1.1.1.100 | MetaCyc_GHGT_2157_MONOMER or MetaCyc_GHGT_967_MONOMER | -
MNXR64075_i | H(+) + a cis,cis-delta11,23-3-oxo-C42:2-[acp] + NADPH ⇌ a cis,cis-delta11,23-3-hydroxyC42:2-[acp] + NADP(+) | intracellular | 1.1.1.100 | MetaCyc_GHGT_2157_MONOMER or MetaCyc_GHGT_967_MONOMER | -
MNXR23861_i | H(+) + NADPH + an acetoacetyl-[acp] ⇌ NADP(+) + a (R)-3-hydroxybutanoyl-[acp] | intracellular | 1.1.1.100 | MetaCyc_GHGT_2157_MONOMER or MetaCyc_GHGT_967_MONOMER | -
MNXR20006_i | H2O + a crotonyl-[acp] ⇌ a (R)-3-hydroxybutanoyl-[acp] | intracellular | 4.2.1.59 | - | -
MNXR62733_i | H(+) + NADPH + 3-oxo-eicosatrienoyl-CoA ⇌ NADP(+) + 3-hydroxy-eicosatrienoyl-CoA | intracellular | 1.1.1.100 | MetaCyc_GHGT_2157_MONOMER or MetaCyc_GHGT_967_MONOMER | -
MNXR23864_i | H(+) + NADPH + a 3-oxo-hexanoyl-[acp] ⇌ an (R)-3-hydroxyhexanoyl-[acp] + NADP(+) | intracellular | 1.1.1.100 | MetaCyc_GHGT_2157_MONOMER | -
MNXR23865_i | H2O + a trans hex-2-enoyl-[acp] ⇌ an (R)-3-hydroxyhexanoyl-[acp] | intracellular | 4.2.1.59 | - | -
MNXR20969_i | H(+) + a 3-oxo-cis-Δ9-hexadecenoyl-[acp] + NADPH ⇌ a 3R-hydroxy cis Δ9-hexadecenoyl-[acp] + NADP(+) | intracellular | 1.1.1.100 | MetaCyc_GHGT_2157_MONOMER | -
MNXR20970_i | a 3R-hydroxy cis Δ9-hexadecenoyl-[acp] ⇌ a trans-Δ3-cis-Δ9-hexadecenoyl-[acp] + H2O | intracellular | 4.2.1.59 | - | -
MNXR62742_i | H(+) + NADPH + a 3-oxo-docosapentaenoyl [acp] ⇌ NADP(+) + 3R-hydroxy-docosapentaenoyl [acp] | intracellular | 1.1.1.100 | MetaCyc_GHGT_2157_MONOMER | -
MNXR64056_i | H(+) + a cis,cis-delta7,25-3-oxo-C44:2-[acp] + NADPH ⇌ a cis,cis-delta7,25-3-hydroxyC44:2-[acp] + NADP(+) | intracellular | 1.1.1.100 | MetaCyc_GHGT_2157_MONOMER or MetaCyc_GHGT_967_MONOMER | -
MNXR64080_i | H(+) + a cis-delta5-3-oxo-C24:1-[acp] + NADPH ⇌ a cis-delta5-3-hydroxyC24:1-[acp] + NADP(+) | intracellular | 1.1.1.100 | MetaCyc_GHGT_2157_MONOMER | -
MNXR64017_i | H(+) + a cis,cis-delta15,33-3-oxo-C52:2-[acp] + NADPH ⇌ a cis,cis-delta15,33-3-hydroxy C52:2-[acp] + NADP(+) | intracellular | 1.1.1.100 | MetaCyc_GHGT_2157_MONOMER or MetaCyc_GHGT_967_MONOMER | -
MNXR64024_i | H(+) + a cis,cis-delta5,23-3-oxo-C42:2-[acp] + NADPH ⇌ a cis,cis-delta5,23-3-hydroxyC42:2-[acp] + NADP(+) | intracellular | 1.1.1.100 | MetaCyc_GHGT_2157_MONOMER or MetaCyc_GHGT_967_MONOMER | -
MNXR62759_i | H(+) + NADPH + 5-dehydro-4-deoxy-D-glucuronate ⇌ 2-dehydro-3-deoxy-D-gluconate + NADP(+) | intracellular | - | - | -
MNXR64091_i | H(+) + a cis,cis-delta19,31-3-oxo-C50:2-[acp] + NADPH ⇌ a cis,cis-delta19,31-3-hydroxyC50:2-[acp] + NADP(+) | intracellular | 1.1.1.100 | MetaCyc_GHGT_2157_MONOMER or MetaCyc_GHGT_967_MONOMER | -
MNXR21510_i | H(+) + a 3-oxo-pimelyl-[acp] methyl ester + NADPH ⇌ a 3R-hydroxypimelyl-[acp] methyl ester + NADP(+) | intracellular | 1.1.1.100 | MetaCyc_GHGT_2157_MONOMER | -
MNXR21511_i | a 3R-hydroxypimelyl-[acp] methyl ester ⇌ an enoylpimelyl-[acp] methyl ester + H2O | intracellular | 4.2.1.59 | - | -
MNXR38007_i | 1-palmitoyl-sn-glycerol 3-phosphate + a palmitoyl-[acp] ⇌ dipalmitoyl phosphatidate + holo-[acyl-carrier protein] | intracellular | 2.3.1.51 | MetaCyc_GHGT_1050_MONOMER | -
MNXR64038_i | a cis-docos-3-enoyl-[acp] + a malonyl-[acp] ⇌ a cis-delta5-3-oxo-C24:1-[acp] + CO(2) + holo-[acyl-carrier protein] | intracellular | 2.3.1.41 | MetaCyc_GHGT_2159_MONOMER or MetaCyc_GHGT_3366_MONOMER | -
MNXR37881_i | CO(2) + a 3-oxo-octanoyl-[acp] + holo-[acyl-carrier protein] ⇌ a malonyl-[acp] + a hexanoyl-[acp] | intracellular | 2.3.1.41 | - | -
MNXR24531_i | CoA + CO(2) + a 3-oxo-behenoyl-[acp] ⇌ icosanoyl-CoA(4-) + a malonyl-[acp] | intracellular | 2.3.1.41 | MetaCyc_GHGT_3452_MONOMER or MetaCyc_GHGT_3851_MONOMER or MetaCyc_GHGT_2159_MONOMER or MetaCyc_GHGT_3366_MONOMER | -
MNXR47463_i | CO(2) + an acetoacetyl-[acp] + holo-[acyl-carrier protein] ⇌ acetyl-[acyl-carrier protein] + a malonyl-[acp] | intracellular | 2.3.1.41 | MetaCyc_GHGT_3452_MONOMER or MetaCyc_GHGT_3851_MONOMER | -
MNXR64018_i | a cis-delta19-C38:1-[acp] + a malonyl-[acp] ⇌ a cis-delta21-3-oxo-C40:1-[acp] + CO(2) + holo-[acyl-carrier protein] | intracellular | 2.3.1.41 | MetaCyc_GHGT_3452_MONOMER or MetaCyc_GHGT_3851_MONOMER | -
MNXR37880_i | CO(2) + a 3-oxo-hexanoyl-[acp] + holo-[acyl-carrier protein] ⇌ a butyryl-[acp] + a malonyl-[acp] | intracellular | 2.3.1.41 | MetaCyc_GHGT_3452_MONOMER or MetaCyc_GHGT_3851_MONOMER | -
MNXR23948_i | H(+) + NADH(2-) + a crotonyl-[acp] ⇌ a butyryl-[acp] + NAD(+) | intracellular | 1.3.1.9 | - | -
MNXR63792_i | H(+) + a butyryl-[acp] + malonyl-CoA ⇌ CoA + CO(2) + a 3-oxo-hexanoyl-[acp] | intracellular | 2.3.1.41 | MetaCyc_GHGT_3452_MONOMER or MetaCyc_GHGT_3851_MONOMER or MetaCyc_GHGT_2159_MONOMER or MetaCyc_GHGT_3366_MONOMER | -
MNXR61836_i | H(+) + glycine + succinyl-CoA ⇌ CoA + CO(2) + 5-aminolevulinate | intracellular | 2.3.1.37 | MetaCyc_GHGT_66_MONOMER | -
MNXR20414_i | CO(2) + crotonoyl-CoA(4-) + a reduced electron-transfer flavoprotein ⇌ an oxidized electron-transfer flavoprotein + glutaryl-CoA(5-) | intracellular | 1.3.8.6 | MetaCyc_GHGT_4065_MONOMER | -
MNXR36760_i | an oxidized electron-transfer flavoprotein + 2-methylbutanoyl-CoA ⇌ a reduced electron-transfer flavoprotein + 2-methylbut-2-enoyl-CoA | intracellular | 1.3.8.5 | - | -
MNXR20413_i | an oxidized electron-transfer flavoprotein + glutaryl-CoA(5-) ⇌ a reduced electron-transfer flavoprotein + trans-glutaconyl-CoA | intracellular | 1.3.8.- | MetaCyc_GHGT_4065_MONOMER | -
MNXR20180_i | crotonoyl-CoA(4-) + a reduced electron-transfer flavoprotein ⇌ an oxidized electron-transfer flavoprotein + butanoyl-CoA | intracellular | 1.3.8.1 | - | -
MNXR63858_i | an oxidized electron-transfer flavoprotein + isovaleryl-CoA ⇌ a reduced electron-transfer flavoprotein + 3-methylcrotonyl-CoA | intracellular | 1.3.8.4 | MetaCyc_GHGT_2983_MONOMER | -
MNXR61470_i | a reduced electron-transfer flavoprotein + L-glutamine residue ⇌ an ubiquinol + an oxidized electron-transfer flavoprotein | intracellular | 1.5.5.1 | MetaCyc_GHGT_2182_MONOMER | -
MNXR61449_i | 2 a reduced c-type cytochrome + L-glutamine residue ⇌ an ubiquinol + 2 ferricytochrome c | intracellular | 1.10.2.2 | MetaCyc_GHGT_3773_MONOMER | -
MNXR63948_i | (S)-dihydroorotate + L-glutamine residue ⇌ an ubiquinol + orotate | intracellular | 1.3.5.2, 1.3.99.11 | MetaCyc_GHGT_2038_MONOMER | -
MNXR64189_i | succinate(2-) + L-glutamine residue ⇌ an ubiquinol + fumarate(2-) | intracellular | 1.3.5.1 | MetaCyc_GHGT_1829_MONOMER or MetaCyc_GHGT_1831_MONOMER | -
MNXR63900_i | L-glutamine residue + sn-glycerol 3-phosphate(2-) ⇌ an ubiquinol + glycerone phosphate | intracellular | 1.1.5.3 | MetaCyc_GHGT_3754_MONOMER | -
MNXR63906_i | 4 H(+) + 2 H2O + 2 L-glutamine residue ⇌ 4 H(+) + 2 an ubiquinol + dioxygen | intracellular | 1.10.3.- | MetaCyc_GHGT_1312_MONOMER or MetaCyc_GHGT_1481_MONOMER or MetaCyc_GHGT_1482_MONOMER | -
MNXR62587_i | 5 H(+) + 2 H2O + 2 L-glutamine residue ⇌ 5 H(+) + 2 an ubiquinol + dioxygen | intracellular | 1.10.3.10, 1.10.3.11 | MetaCyc_GHGT_1312_MONOMER or MetaCyc_GHGT_1481_MONOMER or MetaCyc_GHGT_1482_MONOMER | -
MNXR61961_i | beta-D-glucose + L-glutamine residue ⇌ an ubiquinol + D-glucono-1,5-lactone | intracellular | 1.1.5.2 | MetaCyc_GHGT_2147_MONOMER | -
MNXR63907_i | 8 H(+) + 2 H2O + 2 L-glutamine residue ⇌ 8 H(+) + 2 an ubiquinol + dioxygen | intracellular | 1.10.3.10 | MetaCyc_GHGT_1312_MONOMER | -
MNXR62045_i | 5 H(+) + NADH(2-) + L-glutamine residue ⇌ 4 H(+) + an ubiquinol + NAD(+) | intracellular | 1.6.5.3 | - | -
MNXR62394_i | H2O + pyruvate + L-glutamine residue ⇌ CO(2) + an ubiquinol + acetate | intracellular | 1.2.5.1 | MetaCyc_GHGT_3419_MONOMER | -
MNXR20229_i | citrate + a [citrate-lyase] (acetyl form) ⇌ a [citrate-lyase] (citryl form) + acetate | intracellular | 2.8.3.10 | MetaCyc_GHGT_2769_MONOMER | -
MNXR20228_i | oxaloacetate + a [citrate-lyase] (acetyl form) ⇌ a [citrate-lyase] (citryl form) | intracellular | 4.1.3.34 | MetaCyc_GHGT_2769_MONOMER | -
O-acetyl-L-homoserine:methanethiol 3-amino-3-carboxypropyltransferase | H(+) + acetate + L-methionine zwitterion ⇌ methanethiol + O-acetyl-L-homoserine zwitterion | intracellular | 2.5.1.49, 4.2.99.10 | MetaCyc_GHGT_3475_MONOMER | -
RXN-14007 | 1-methylthio-xylulose 5-phosphate: C6H11O7PS + 2 H(+) ⇌ 1-deoxy-D-xylulose 5-phosphate(2-) + methanethiol | intracellular | - | - | -
R07464 | 4-methyl-5-(2-phosphonatooxyethyl)thiazole(2-) ⇌ C15815 + 1-deoxy-D-xylulose 5-phosphate(2-) + L-tyrosine zwitterion | intracellular | - | Patl_1934 | -